heme b biosynthesis V (aerobic) in an organism or community that the file does not name
Subsystem of output_pathwaytools_CFT073 (PaulineGHG/aucomana), a genome-scale metabolic model of an organism or community that the file does not name. It holds 3 reactions and 3 genes.

1. Ferrochelatase
   protoheme + 2 H+ <=> protoporphyrin IX + Fe2+  (cytosol)
   Genes: c0595

2. Uroporphyrinogen decarboxylase
   uroporphyrinogen-III + 4 H+ => coproporphyrinogen III + 4 CO2  (cytosol)
   Genes: c4954

3. Coproporphyrinogen III oxidase, aerobic
   coproporphyrinogen III + 2 H+ + dioxygen => 2 CO2 + 2 H2O + protoporphyrinogen IX  (cytosol)
   Genes: c2970